Alternate Carbon Metabolism in an organism or community that the file does not name
Subsystem of SRR9275400.asm1 (Gibbons-Lab/2021_microbiome_course_data), a genome-scale metabolic model of an organism or community that the file does not name. It holds 133 reactions and 113 genes.
The model file names no subsystems; reactions are grouped by the subsystem or pathway that their identifiers have in BiGG, VMH, KEGG or MetaCyc, so a group may be only a fragment of its pathway.

1. S-Propane-1,2-diol facilitated transport
   (S)-Propane-1,2-diol [extracellular space] <=> (S)-Propane-1,2-diol [cytosol]
   Genes: k79_272_120

2. Lacaldehyde reductase (S-propane-1,2-diol forming), EC 1.1.1.77
   H+ + L-Lactaldehyde + NADH <=> (S)-Propane-1,2-diol + NAD+  (cytosol)
   Genes: k79_187_41

3. 1,3-propanediol dehydrogenase
   3-Hydroxypropanal + H+ + NADPH <=> 1,3-Propanediol + NADP+  (cytosol)
   Genes: k79_194_41

4. 2-dehydro-D-gluconate reductase (NADH)
   2-Dehydro-D-gluconate + H+ + NADH => D-Gluconate + NAD+  (cytosol)
   Genes: k79_157_63

5. 5-keto-D-gluconate 5-reductase
   D-Gluconate + NAD+ <=> 5-Dehydro-D-gluconate + H+ + NADH  (cytosol)
   Genes: k79_66_10

6. 5-dehydro-D-gluconate reductase, EC 1.1.1.69
   5-Dehydro-D-gluconate + H+ + NADPH => D-Gluconate + NADP+  (cytosol)
   Genes: k79_66_10

7. L-idonate 5-dehydrogenase, EC 1.1.1.264, 1.1.1.366
   5-Dehydro-D-gluconate + H+ + NADH <=> L-Idonate + NAD+  (cytosol)

8. 2-dehydro-D-gluconate reductase (NADPH), EC 1.1.1.215
   2-Dehydro-D-gluconate + H+ + NADPH => D-Gluconate + NADP+  (cytosol)
   Genes: k79_157_63

9. N-acetylmuramate 6-phosphate hydrolase, EC 4.2.1.126
   N-acetylmuramate 6-phosphate + H2O => N-Acetyl-D-glucosamine 6-phosphate + D-Lactate  (cytosol)
   Genes: k79_305_51

10. N-acetylmannosamine 6-phosphate epimerase, EC 5.1.3.9
   N-Acetyl-D-mannosamine 6-phosphate <=> N-Acetyl-D-glucosamine 6-phosphate  (cytosol)

11. N-Acetylneuraminate lyase, EC 4.1.3.3
   N-Acetylneuraminate => N-Acetyl-D-mannosamine + Pyruvate  (cytosol)
   Genes: k79_110_27

12. N-acetyl-D-mannosamine kinase, EC 2.7.1.60
   N-Acetyl-D-mannosamine + ATP => N-Acetyl-D-mannosamine 6-phosphate + ADP + H+  (cytosol)
   Genes: k79_113_158 or k79_221_5 or k79_52_28

13. Methylisocitrate lyase, EC 4.1.3.30
   Methylisocitrate <=> Pyruvate + Succinate  (cytosol)

14. 3-oxoacid CoA-transferase (Succinyl-CoA: 3-methylbutanoate)
   3-Methylbutanoic acid + Succinyl-CoA <=> Isovaleryl-CoA + Succinate  (cytosol)
   Genes: k79_287_12

15. 3-Methylbutanoyl-CoA:(acceptor) 2,3-oxidoreductase, EC 1.3.8.4, 1.3.8.7, 1.3.99.10
   FAD + Isovaleryl-CoA <=> 3-Methylbut-2-enoyl-CoA + FADH2  (cytosol)

16. Propanoyl-CoA: succinate CoA-transferase, EC 2.8.3.1
   Propanoyl-CoA + Succinate => Propionate (n-C3:0) + Succinyl-CoA  (cytosol)
   Genes: k79_287_12

17. Acetate-CoA ligase (ADP-forming), EC 6.2.1.13
   ATP + CoA + Propionate (n-C3:0) => ADP + Phosphate + Propanoyl-CoA  (cytosol)
   Genes: k79_187_28

18. 2-methylcitrate synthase, EC 2.3.3.5
   H2O + Oxaloacetate + Propanoyl-CoA => 2-Methylcitrate + CoA + H+  (cytosol)
   Genes: k79_38_17

19. 2-methylcitrate dehydratase, EC 4.2.1.79
   2-Methylcitrate => Cis-2-Methylaconitate + H2O  (cytosol)

20. 2-methylisocitrate dehydratase, EC 4.2.1.99
   Cis-2-Methylaconitate + H2O <=> Methylisocitrate  (cytosol)
   Genes: k79_38_15

21. Phosphate acetyltransferase, EC 2.3.1.222, 2.3.1.8
   Phosphate + Propanoyl-CoA => CoA + Propanoyl phosphate  (cytosol)
   Genes: k79_305_7 or k79_75_127

22. Propionate kinase, EC 2.7.2.15
   ADP + Propanoyl phosphate <=> ATP + Propionate (n-C3:0)  (cytosol)
   Genes: k79_305_6

23. Methylmalonyl-CoA mutase
   Succinyl-CoA => (S)-Methylmalonyl-CoA  (cytosol)
   Genes: k79_45_2

24. Methylmalonyl-CoA decarboxylase, EC 4.1.1.41, 4.1.1.9
   H+ + (S)-Methylmalonyl-CoA => CO2 + Propanoyl-CoA  (cytosol)
   Genes: k79_194_28

25. Methylmalonyl-CoA epimerase, EC 5.1.99.1
   (R)-Methylmalonyl-CoA <=> (S)-Methylmalonyl-CoA  (cytosol)
   Genes: k79_194_29

26. Methylmalonyl-CoA mutase, EC 5.4.99.2
   Succinyl-CoA => (R)-Methylmalonyl-CoA  (cytosol)
   Genes: k79_45_2 or (k79_45_2 and k79_45_3)

27. Alcohol dehydrogenase (glycerol), EC 1.1.1.21, 1.1.1.72
   D-Glyceraldehyde + H+ + NADH <=> Glycerol + NAD+  (cytosol)
   Genes: k79_187_41 or k79_194_41

28. Glycerol kinase, EC 2.7.1.30
   ATP + Glycerol => ADP + Glycerol 3-phosphate + H+  (cytosol)
   Genes: k79_170_1

29. Glycerol-3-phosphate dehydrogenase (NADP), EC 1.1.1.94
   Glycerol 3-phosphate + NADP+ <=> Dihydroxyacetone phosphate + H+ + NADPH  (cytosol)
   Genes: k79_45_9

30. Alkaline phosphatase, EC 3.1.3.1, 3.1.3.2
   Dihydroxyacetone phosphate + H2O => Dihydroxyacetone + Phosphate  (cytosol)
   Genes: k79_305_5 or k79_52_33 or k79_74_62

31. Dihydroxyacetone phosphotransferase, EC 2.7.1.121
   Dihydroxyacetone + Phosphoenolpyruvate => Dihydroxyacetone phosphate + Pyruvate  (cytosol)
   Genes: k79_157_32

32. L-fuculose 1-phosphate aldolase, EC 4.1.2.17
   L-Fuculose 1-phosphate <=> Dihydroxyacetone phosphate + L-Lactaldehyde  (cytosol)
   Genes: k79_283_22

33. Rhamnulose-1-phosphate aldolase, EC 4.1.2.19
   L-Rhamnulose 1-phosphate <=> Dihydroxyacetone phosphate + L-Lactaldehyde  (cytosol)
   Genes: k79_187_37 or k79_187_40

34. Tagatose-bisphosphate aldolase, EC 4.1.2.40
   D-Tagatose 1,6-biphosphate <=> Dihydroxyacetone phosphate + Glyceraldehyde 3-phosphate  (cytosol)
   Genes: k79_194_22

35. Alcohol dehydrogenase (butanol), EC 1.1.1.-
   Butanol + NAD+ <=> Butanal + H+ + NADH  (cytosol)
   Genes: k79_187_41

36. Aldehyde dehydrogenase (butanal, NAD)
   Butanal + H2O + NAD+ => Butyrate (n-C4:0) + 2 H+ + NADH  (cytosol)

37. Aldehyde dehydrogenase (propanal, NADP)
   H2O + NADP+ + Propanal => 2 H+ + NADPH + Propionate (n-C3:0)  (cytosol)
   Genes: k79_194_41

38. Altronate hydrolase, EC 4.2.1.7
   D-Altronate => 2-Dehydro-3-deoxy-D-gluconate + H2O  (cytosol)
   Genes: k79_72_60

39. 2-dehydro-3-deoxygluconokinase, EC 2.7.1.178, 2.7.1.45
   2-Dehydro-3-deoxy-D-gluconate + ATP => 2-Dehydro-3-deoxy-D-gluconate 6-phosphate + ADP + H+  (cytosol)
   Genes: k79_72_58

40. L-fucose isomerase, EC 5.3.1.3
   D Arabinose <=> D-Ribulose  (cytosol)
   Genes: k79_31_3

41. L-arabinose isomerase, EC 5.3.1.4, 5.3.1.5
   L-Arabinose <=> L-Ribulose  (cytosol)
   Genes: k79_283_23

42. L-ribulokinase (L-ribulose), EC 2.7.1.16
   ATP + L-Ribulose => ADP + H+ + L-Ribulose 5-phosphate  (cytosol)
   Genes: k79_137_36 or k79_170_1 or k79_283_24

43. L-ribulose-phosphate 4-epimerase, EC 5.1.3.4
   L-Ribulose 5-phosphate <=> D-Xylulose 5-phosphate  (cytosol)
   Genes: k79_283_22 or k79_52_43

44. 3,5-cyclic-nucleotide phosphodiesterase
   Cyclic diguanosine monophosphate + H2O => 5-Phosphoguanylyl(3->5)guanosine + H+  (cytosol)
   Genes: k79_20_12 or k79_20_5 or k79_274_57 or k79_43_29 or k79_72_29

45. 2,5-diketo-D-gluconate reductase
   2,5-diketo-D-gluconate + H+ + NADPH => 2-Dehydro-L-gulonate + NADP+  (cytosol)

46. 2-Dehydro-L-gulonate reductase to gluconate (NADH)
   2-Dehydro-L-gulonate + H+ + NADH => D-Gluconate + NAD+  (cytosol)
   Genes: k79_157_63

47. 2-Dehydro-L-gulonate reductase to gluconate (NADPH)
   2-Dehydro-L-gulonate + H+ + NADPH => D-Gluconate + NADP+  (cytosol)
   Genes: k79_157_63

48. 2-dehydro-L-gulonate reductase (NADH)
   2-Dehydro-L-gulonate + H+ + NADH => L-Idonate + NAD+  (cytosol)
   Genes: k79_157_63

49. 2-dehydro-L-gulonate reductase (NADPH)
   2-Dehydro-L-gulonate + H+ + NADPH => L-Idonate + NADP+  (cytosol)
   Genes: k79_157_63

50. 2,5-diketo-D-gluconate reductase (NADH)
   2,5-diketo-D-gluconate + H+ + NADH => 5-Dehydro-D-gluconate + NAD+  (cytosol)
   Genes: k79_157_63

51. 2,5-diketo-D-gluconate reductase (NADPH), EC 1.1.1.215
   2,5-diketo-D-gluconate + H+ + NADPH => 5-Dehydro-D-gluconate + NADP+  (cytosol)
   Genes: k79_157_63

52. Deoxyribokinase, EC 2.7.1.15
   ATP + Deoxyribose => 2-Deoxy-D-ribose 5-phosphate + ADP + H+  (cytosol)
   Genes: k79_79_32 or k79_79_33

53. Deoxyribose-phosphate aldolase, EC 4.1.2.4
   2-Deoxy-D-ribose 5-phosphate => Acetaldehyde + Glyceraldehyde 3-phosphate  (cytosol)

54. Aldehyde dehydrogenase (acetaldehyde, NADP), EC 1.2.1.-, 1.2.1.4, 1.2.1.5
   Acetaldehyde + H2O + NADP+ => Acetate + 2 H+ + NADPH  (cytosol)
   Genes: k79_194_41

55. D(-)-tartrate dehydratase, EC 4.2.1.81
   D-tartrate => H2O + Oxaloacetate  (cytosol)
   Genes: k79_113_8

56. D-xylonate dehydratase
   D-Xylonate <=> 2-dehydro-3-deoxy-D-arabinonate + H2O  (cytosol)
   Genes: k79_38_9

57. D-fructose 1-phosphate phosphatase
   D-Fructose 1-phosphate + H2O => D-Fructose + Phosphate  (cytosol)
   Genes: k79_113_196

58. Hexokinase (D-fructose:ATP), EC 2.7.1.1, 2.7.1.4
   ATP + D-Fructose => ADP + D-Fructose 6-phosphate + H+  (cytosol)
   Genes: k79_113_158 or k79_221_5 or k79_304_44 or k79_38_64 or k79_79_32 or k79_79_33

59. D-fructose 6-phosphate phosphatase
   D-Fructose 6-phosphate + H2O => D-Fructose + Phosphate  (cytosol)
   Genes: k79_113_196

60. Xylose isomerase, EC 5.3.1.5
   D-Glucose <=> D-Fructose  (cytosol)
   Genes: k79_137_37

61. Mannose-6-phosphate isomerase, EC 5.3.1.8
   D-Mannose 6-phosphate <=> D-Fructose 6-phosphate  (cytosol)
   Genes: k79_227_9 or k79_272_1 or k79_283_15 or k79_83_33

62. L-fucose isomerase, EC 5.3.1.3
   L-Fucose <=> L-fuculose  (cytosol)
   Genes: k79_31_3

63. L-fuculokinase, EC 2.7.1.51
   ATP + L-fuculose => ADP + L-Fuculose 1-phosphate + H+  (cytosol)

64. Beta-fructofuranosidase, EC 3.2.1.26
   H2O + Sucrose 6-phosphate => D-Fructose + D-Glucose 6-phosphate  (cytosol)
   Genes: k79_304_47 or k79_304_50

65. Phosphoglucomutase, EC 5.4.2.2, 5.4.2.5, 5.4.2.8
   D-Glucose 1-phosphate <=> D-Glucose 6-phosphate  (cytosol)
   Genes: k79_113_149 or k79_239_3 or k79_254_70 or k79_45_11 or k79_74_2

66. Alpha,alpha-trehalose-phosphate synthase (UDP-forming), EC 2.4.1.15
   D-Glucose 6-phosphate + UDPglucose => H+ + Alpha,alpha'-Trehalose 6-phosphate + UDP  (cytosol)
   Genes: k79_137_63

67. Trehalose-6-phosphate hydrolase, EC 3.2.1.122, 3.2.1.93
   H2O + Alpha,alpha'-Trehalose 6-phosphate => D-Glucose 6-phosphate + D-Glucose  (cytosol)
   Genes: k79_194_23 or k79_304_2 or k79_75_148

68. Trehalose-phosphatase, EC 3.1.3.12
   H2O + Alpha,alpha'-Trehalose 6-phosphate => Phosphate + Trehalose  (cytosol)
   Genes: k79_137_63

69. Maltose trehalose isomerase, EC 5.4.99.16
   Trehalose <=> Maltose  (cytosol)
   Genes: k79_237_31 or k79_304_2

70. Amylomaltase (maltotriose), EC 2.4.1.25
   Maltose + Maltotriose => D-Glucose + Maltotetraose  (cytosol)
   Genes: k79_45_38

71. Amylomaltase (maltotetraose), EC 2.4.1.25
   Maltose + Maltotetraose => D-Glucose + Maltopentaose  (cytosol)
   Genes: k79_45_38

72. Amylomaltase (maltopentaose), EC 2.4.1.25
   Maltose + Maltopentaose => D-Glucose + Maltohexaose  (cytosol)
   Genes: k79_45_38

73. Amylomaltase (maltohexaose), EC 2.4.1.25
   Maltose + Maltohexaose => D-Glucose + Maltoheptaose  (cytosol)
   Genes: k79_45_38

74. Maltodextrin glucosidase (maltoheptaose), EC 3.2.1.20
   H2O + Maltoheptaose => D-Glucose + Maltohexaose  (cytosol)
   Genes: k79_28_27

75. Maltodextrin glucosidase (maltohexaose), EC 3.2.1.20
   H2O + Maltohexaose => D-Glucose + Maltopentaose  (cytosol)
   Genes: k79_28_27

76. Maltodextrin glucosidase (maltopentaose), EC 3.2.1.20, 3.2.1.74
   H2O + Maltopentaose => D-Glucose + Maltotetraose  (cytosol)
   Genes: k79_28_27

77. Maltodextrin glucosidase (maltotetraose)
   H2O + Maltotetraose => D-Glucose + Maltotriose  (cytosol)
   Genes: k79_28_27

78. Maltodextrin glucosidase (maltotriose), EC 3.2.1.20
   H2O + Maltotriose => D-Glucose + Maltose  (cytosol)
   Genes: k79_28_27

79. Maltodextrin phosphorylase (maltopentaose), EC 2.4.1.1
   Maltopentaose + Phosphate <=> D-Glucose 1-phosphate + Maltotetraose  (cytosol)
   Genes: k79_72_73

80. Maltodextrin phosphorylase (maltohexaose), EC 2.4.1.1
   Maltohexaose + Phosphate <=> D-Glucose 1-phosphate + Maltopentaose  (cytosol)
   Genes: k79_72_73

81. Maltodextrin phosphorylase (maltoheptaose), EC 2.4.1.1
   Maltoheptaose + Phosphate <=> D-Glucose 1-phosphate + Maltohexaose  (cytosol)
   Genes: k79_72_73

82. Glycerol 2-phosphate phosphatase (periplasmic), EC 3.1.3.19
   Glycerol 2-phosphate + H2O => Glycerol + Phosphate  (periplasm)
   Genes: k79_52_33

83. Glucosamine-6-phosphate deaminase, EC 3.5.99.6
   D-Glucosamine 6-phosphate + H2O => D-Fructose 6-phosphate + Ammonium  (cytosol)
   Genes: k79_113_161

84. Galactarate dehydratase, EC 4.2.1.42
   D-Galactarate => 5-Dehydro-4-deoxy-D-glucarate + H2O  (cytosol)
   Genes: k79_72_60

85. Aldose-1-epimerase, EC 5.1.3.3
   Beta D-Galactose => D-Galactose  (periplasm)
   Genes: k79_79_25

86. A-galactosidase (melibiose), EC 3.2.1.22
   H2O + Melibiose => D-Galactose + D-Glucose  (cytosol)
   Genes: k79_209_2 or k79_28_27

87. Galactokinase, EC 2.7.1.6
   ATP + D-Galactose <=> ADP + Alpha-D-Galactose 1-phosphate + H+  (cytosol)
   Genes: k79_283_18

88. Gamma-glutamyl-gamma-aminobutyric acid hydrolase, EC 3.5.1.94
   Gamma-glutamyl-gamma aminobutyric acid + H2O => 4-Aminobutanoate + L-Glutamate  (cytosol)
   Genes: k79_264_4

89. Gamma glutamyl putrescine synthase, EC 6.3.1.11
   ATP + L-Glutamate + Putrescine => ADP + Gamma-glutamyl-putrescine + H+ + Phosphate  (cytosol)

90. Gamma glutamyl putrescine oxidase
   Gamma-glutamyl-putrescine + H2O + O2 => Gamma-glutamyl-gamma-butyraldehyde + Hydrogen peroxide + Ammonium  (cytosol)

91. Glycine transaminase, EC 2.6.1.4, 2.6.1.44
   L-Glutamate + Glyoxylate => 2-Oxoglutarate + Glycine  (cytosol)
   Genes: k79_127_19

92. Galactitol-1-phosphate dehydrogenase, EC 1.1.1.251
   Galactitol 1-phosphate + NAD+ <=> H+ + NADH + D-Tagatose 6-phosphate  (cytosol)

93. Phosphofructokinase, EC 2.7.1.11, 2.7.1.144, 2.7.1.56
   ATP + D-Tagatose 6-phosphate => ADP + H+ + D-Tagatose 1,6-biphosphate  (cytosol)
   Genes: k79_159_19 or k79_272_84 or k79_38_21

94. Glucuronate isomerase (D-galacturonate), EC 5.3.1.12
   D-Galacturonate <=> D-Tagaturonate  (cytosol)
   Genes: k79_137_68

95. Tagaturonate reductase, EC 1.1.1.58
   D-Altronate + NAD+ <=> H+ + NADH + D-Tagaturonate  (cytosol)
   Genes: k79_95_10

96. Hydroxypyruvate reductase (NADH), EC 1.1.1.26, 1.1.1.29, 1.1.1.81
   H+ + Hydroxypyruvate + NADH => (R)-Glycerate + NAD+  (cytosol)
   Genes: k79_157_63 or k79_272_78 or k79_36_13 or k79_51_45

97. Hydroxypyruvate reductase (NADPH), EC 1.1.1.79, 1.1.1.81
   H+ + Hydroxypyruvate + NADPH => (R)-Glycerate + NADP+  (cytosol)
   Genes: k79_157_63 or k79_51_45

98. Ketoinositol reductase
   2-Inosose + H+ + NADPH => Myo-Inositol + NADP+  (cytosol)
   Genes: k79_217_60

99. B-galactosidase, EC 3.2.1.108, 3.2.1.23
   H2O + Lactose => D-Galactose + D-Glucose  (cytosol)
   Genes: k79_194_7 or k79_254_6 or k79_289_12 or k79_289_15

100. B-galactosidase, EC 3.2.1.108, 3.2.1.23
   H2O + Lactose => D-Galactose + D-Glucose  (periplasm)
   Genes: k79_194_7 or k79_254_21

101. Lyxose isomerase, EC 5.3.1.-
   L-Lyxose => L-Xylulose  (cytosol)
   Genes: k79_187_38

102. L-xylulokinase, EC 2.7.1.53
   ATP + L-Xylulose => ADP + H+ + L-Xylulose 5-phosphate  (cytosol)
   Genes: k79_170_1

103. L-xylulose 5-phosphate 3-epimerase, EC 5.-.-.-, 5.1.3.22
   L-Xylulose 5-phosphate => L-Ribulose 5-phosphate  (cytosol)

104. Malate decarboxylating oxidoreductase (decarboxylating), EC 1.1.1.83
   D-Malate + NAD+ => CO2 + NADH + Pyruvate  (cytosol)
   Genes: k79_197_10

105. Mannonate oxidoreductase, EC 1.1.1.57
   D-Mannonate + NAD+ <=> D-Fructuronate + H+ + NADH  (cytosol)

106. Glucuronate isomerase (D-glucuronate), EC 5.3.1.12
   D-Glucuronate <=> D-Fructuronate  (cytosol)
   Genes: k79_137_68

107. 2-O-alpha-mannosyl-6-phosphate-D-glycerate hydrolase, EC 3.2.1.170
   H2O + 2(alpha-D-Mannosyl-6-phosphate)-D-glycerate => (R)-Glycerate + D-Mannose 6-phosphate  (cytosol)
   Genes: k79_184_11

108. Mannose 6-phosphate phosphatase
   H2O + D-Mannose 6-phosphate => D-Mannose + Phosphate  (cytosol)
   Genes: k79_113_196

109. Hexokinase (D-mannose:ATP), EC 2.7.1.1, 2.7.1.7
   ATP + D-Mannose => ADP + H+ + D-Mannose 6-phosphate  (cytosol)
   Genes: k79_204_17 or k79_38_64

110. Phosphomannomutase, EC 5.4.2.8
   D-Mannose 1-phosphate <=> D-Mannose 6-phosphate  (cytosol)
   Genes: k79_227_9 or k79_239_3 or k79_74_2

111. 1-O-Methyl-Beta-D-glucuronidase
   H2O + 1-O-methyl-Beta-D-glucuronate => D-Glucuronate + Methanol  (cytosol)
   Genes: k79_36_23

112. Alcohol dehydrogenase (methanol), EC 1.1.1.244
   Methanol + NAD+ <=> Formaldehyde + H+ + NADH  (cytosol)
   Genes: k79_187_41

113. D-mannonate hydrolyase, EC 4.2.1.8
   D-Mannonate => 2-Dehydro-3-deoxy-D-gluconate + H2O  (cytosol)
   Genes: k79_264_2 or k79_272_119

114. 2-Oxobutanoate formate lyase, EC 2.3.1.54
   2-Oxobutanoate + CoA => Formate + Propanoyl-CoA  (cytosol)
   Genes: k79_152_1 or k79_152_2 or (k79_152_1 and k79_152_2)

115. Phosphoglycolate phosphatase, EC 3.1.3.18
   2-Phosphoglycolate + H2O => Glycolate + Phosphate  (cytosol)
   Genes: k79_113_149 or k79_290_36 or k79_311_35

116. Glycolate oxidase
   Glycolate + Ubiquinone-8 => Glyoxylate + Ubiquinol-8  (cytosol)
   Genes: k79_74_24

117. Glycolate oxidase
   Glycolate + Menaquinone 8 => Glyoxylate + Menaquinol 8  (cytosol)
   Genes: k79_74_24

118. Glycolate oxidase
   2-Demethylmenaquinone 8 + Glycolate => 2-Demethylmenaquinol 8 + Glyoxylate  (cytosol)
   Genes: k79_74_24

119. Propane-1,2-diol:NADP+ 1-oxidoreductase, EC 1.1.1
   H+ + D-Lactaldehyde + NADPH => (R)-Propane-1,2-diol + NADP+  (cytosol)
   Genes: k79_137_60

120. Phosphopentomutase, EC 5.4.2.2, 5.4.2.7
   Alpha-D-Ribose 1-phosphate <=> Alpha-D-Ribose 5-phosphate  (cytosol)
   Genes: k79_239_3 or k79_74_2

121. Ribose 5-phosphate phosphatase
   H2O + Alpha-D-Ribose 5-phosphate => Phosphate + D-Ribose  (cytosol)
   Genes: k79_113_196

122. Ribokinase, EC 2.7.1.15
   ATP + D-Ribose => ADP + H+ + Alpha-D-Ribose 5-phosphate  (cytosol)
   Genes: k79_79_32 or k79_79_33 or k79_89_13

123. Ribose 5-phosphate phosphatase
   H2O + Alpha-D-Ribose 5-phosphate => Phosphate + D-Ribose  (periplasm)
   Genes: k79_52_33

124. L-rhamnose isomerase, EC 5.3.1.14
   L-Rhamnose <=> L-Rhamnulose  (cytosol)
   Genes: k79_187_38

125. Rhamnulokinase, EC 2.7.1.5
   ATP + L-Rhamnulose => ADP + H+ + L-Rhamnulose 1-phosphate  (cytosol)
   Genes: k79_187_37

126. Sucrose hydrolyzing enzyme, EC 2.4.1.10, 2.4.1.4, 2.4.1.9, 3.2.1.10, 3.2.1.20, 3.2.1.26, 3.2.1.48
   H2O + Sucrose => D-Fructose + D-Glucose  (cytosol)
   Genes: k79_304_47

127. UDPglucose 4-epimerase, EC 5.1.3.2
   UDPglucose <=> UDPgalactose  (cytosol)
   Genes: k79_210_40 or k79_22_1 or k79_38_59 or k79_43_30 or k79_70_4

128. UDPglucose pyrophosphohydrolase, EC 3.6.1.45, 3.6.1.8, 3.6.1.9
   H2O + UDPglucose => D-Glucose 1-phosphate + 2 H+ + UMP  (periplasm)
   Genes: k79_187_55

129. Acyl-CoA dehydrogenase (pentanoyl-CoA)
   FAD + Pentanoyl-CoA <=> FADH2 + Pent-2-enoyl-CoA  (cytosol)
   Genes: k79_304_60

130. Xylose isomerase, EC 5.3.1.5
   D-Xylose <=> D-Xylulose  (cytosol)
   Genes: k79_137_37

131. Xylulokinase, EC 2.7.1.17
   ATP + D-Xylulose => ADP + H+ + D-Xylulose 5-phosphate  (cytosol)
   Genes: k79_137_36 or k79_170_1 or k79_283_24

132. Phenylacetate-CoA ligase, EC 6.2.1.30
   ATP + CoA + Phenylacetic acid => AMP + Phenylacetyl-CoA + Diphosphate  (cytosol)
   Genes: k79_224_9 or k79_43_24

133. Phenylacetyl-CoA thioesterase
   H2O + Phenylacetyl-CoA => CoA + H+ + Phenylacetic acid  (cytosol)

Genes: k79_272_120, k79_194_41, k79_157_63, k79_66_10, k79_187_28, k79_305_51, k79_110_27, k79_187_41, k79_305_5, k79_52_33, k79_74_62, k79_72_60, k79_45_38, k79_113_158, k79_221_5, k79_52_28, k79_31_3, k79_283_23, k79_20_12, k79_20_5, k79_274_57, k79_43_29, k79_72_29, k79_72_58, k79_157_32, k79_79_32, k79_79_33, k79_113_8, k79_38_9, k79_113_196, k79_283_22, k79_304_47, k79_304_50, k79_45_9, k79_113_161, k79_283_18, k79_79_25, k79_209_2, k79_28_27, k79_264_4, k79_74_24, k79_170_1, k79_127_19, k79_137_68, k79_204_17, k79_38_64, k79_304_44, k79_272_78, k79_36_13, k79_51_45, k79_217_60, k79_194_7, k79_254_6, k79_289_12, k79_289_15, k79_254_21, k79_187_38, k79_197_10, k79_227_9, k79_272_1, k79_283_15, k79_83_33, k79_184_11, k79_38_17, k79_36_23, k79_38_15, k79_72_73, k79_194_28, k79_194_29, k79_45_2, k79_45_3, k79_264_2, k79_272_119, k79_237_31, k79_304_2, k79_152_1, k79_152_2, k79_287_12, k79_224_9, k79_43_24, k79_159_19, k79_272_84, k79_38_21, k79_113_149, k79_290_36, k79_311_35, k79_239_3, k79_254_70, k79_45_11, k79_74_2, k79_305_6, k79_137_60, k79_305_7, k79_75_127, k79_89_13, k79_137_36, k79_283_24, k79_52_43, k79_187_37, k79_187_40, k79_95_10, k79_194_22, k79_194_23, k79_75_148, k79_137_63, k79_210_40, k79_22_1, k79_38_59, k79_43_30, k79_70_4, k79_187_55, k79_304_60, k79_137_37